A KEGG organism pathway
Organism: Borreliella afzelii HLJ01 (Prokaryotes > Bacteria > Spirochaetota > Borreliella)
Projected from a reference pathway through KEGG orthologs, so not all of it need apply to this organism.

[Reaction sequence 1 (genes listed for only part of it)]
1) D-Fructose 6-phosphate <=> D-Mannose 6-phosphate. D-Mannose 6-phosphate <=> D-Fructose 6-phosphate (R00772, EC 5.3.1.8). Catalysed by mannose-6-phosphate isomerase: manA (BafHLJ01_0442).
2) D-Mannose 6-phosphate <=> D-Mannose 1-phosphate (R01818, EC 5.4.2.8). Catalysed by phosphomannomutase: cpsG (BafHLJ01_0920).
3) D-Mannose 1-phosphate <=> GDP-mannose. Reaction R00885. No gene is listed for this step.

[Further reactions]
  UDP-N-acetyl-alpha-D-glucosamine => UDP-N-acetyl-3-(1-carboxyvinyl)-D-glucosamine. Phosphoenolpyruvate + UDP-N-acetyl-alpha-D-glucosamine <=> UDP-N-acetyl-3-(1-carboxyvinyl)-D-glucosamine + Orthophosphate (R00660, EC 2.5.1.7). Catalysed by UDP-N-acetylglucosamine 1-carboxyvinyltransferase: murA (BafHLJ01_0520).
  UDP-N-acetyl-3-(1-carboxyvinyl)-D-glucosamine => UDP-N-acetylmuramate. UDP-N-acetylmuramate + NAD+ <=> UDP-N-acetyl-3-(1-carboxyvinyl)-D-glucosamine + NADH + H+ (R03191, EC 1.3.1.98). Catalysed by UDP-N-acetylmuramate dehydrogenase: murB (BafHLJ01_0654).
  UDP-N-acetyl-3-(1-carboxyvinyl)-D-glucosamine => UDP-N-acetylmuramate. UDP-N-acetylmuramate + NADP+ <=> UDP-N-acetyl-3-(1-carboxyvinyl)-D-glucosamine + NADPH + H+ (R03192, EC 1.3.1.98). Catalysed by UDP-N-acetylmuramate dehydrogenase: murB.
  D-Glucose 1-phosphate <=> UDP-glucose. UTP + D-Glucose 1-phosphate <=> Diphosphate + UDP-glucose (R00289, EC 2.7.7.9). Catalysed by UTP--glucose-1-phosphate uridylyltransferase: gtaB (BafHLJ01_0220), BafHLJ01_0003.
  UDP-glucuronate <=> UDP-D-galacturonate (R01385, EC 5.1.3.6). Catalysed by UDP-glucuronate 4-epimerase: BafHLJ01_0486.
  D-Glucosamine 6-phosphate => D-Fructose 6-phosphate. D-Glucosamine 6-phosphate + H2O <=> D-Fructose 6-phosphate + Ammonia (R00765, EC 3.5.99.6). Catalysed by glucosamine-6-phosphate deaminase: nagB (BafHLJ01_0156).
  N-Acetyl-D-mannosamine 6-phosphate <=> N-Acetyl-D-glucosamine 6-phosphate. N-Acetyl-D-glucosamine 6-phosphate <=> N-Acetyl-D-mannosamine 6-phosphate (R02087, EC 5.1.3.9). Catalysed by N-acylglucosamine-6-phosphate 2-epimerase: BafHLJ01_0711.
  N-Acetyl-D-glucosamine 6-phosphate => D-Glucosamine 6-phosphate. N-Acetyl-D-glucosamine 6-phosphate + H2O <=> D-Glucosamine 6-phosphate + Acetate (R02059, EC 3.5.1.25). Catalysed by N-acetylglucosamine-6-phosphate deacetylase: nagA (BafHLJ01_0154).
  N-Acetyl-D-glucosamine => N-Acetyl-D-glucosamine 6-phosphate. Protein N(pi)-phospho-L-histidine + N-Acetyl-D-glucosamine <=> Protein histidine + N-Acetyl-D-glucosamine 6-phosphate (R05199, EC 2.7.1.193). Catalysed by sugar PTS system EIIA component: crr (BafHLJ01_0611).
  Chitobiose => N-Acetyl-D-glucosamine. Chitobiose + H2O <=> 2 N-Acetyl-D-glucosamine (R00022, EC 3.2.1.52). Catalysed by beta-N-acetylhexosaminidase: BafHLJ01_0681, BafHLJ01_0002.
  N-Acetylmuramate => N-Acetylmuramic acid 6-phosphate. N-Acetylmuramate + Protein N(pi)-phospho-L-histidine <=> N-Acetylmuramic acid 6-phosphate + Protein histidine (R08559, EC 2.7.1.192). Catalysed by sugar PTS system EIIA component: crr.
  alpha-D-Glucose 6-phosphate <=> beta-D-Fructose 6-phosphate (R02740, EC 5.3.1.9). Catalysed by glucose-6-phosphate isomerase: pgi (BafHLJ01_0801).
  alpha-D-Glucose 6-phosphate <=> D-Fructose 6-phosphate (R13199, EC 5.3.1.9). Catalysed by glucose-6-phosphate isomerase: pgi.
  D-Glucose => alpha-D-Glucose 6-phosphate. Protein N(pi)-phospho-L-histidine + D-Glucose <=> Protein histidine + alpha-D-Glucose 6-phosphate (R02738, EC 2.7.1.199). Catalysed by sugar PTS system EIIA component: crr; maltose/glucose PTS system EIICB component: ptsG (BafHLJ01_0712), malX-1 (BafHLJ01_0121).

The pathway described above: Amino sugar and nucleotide sugar metabolism - Borreliella afzelii HLJ01
KEGG pathway bafh00520
Class: Metabolism > Glycan biosynthesis and metabolism
